One subsystem of Path2Models BMID000000140928, a genome-scale metabolic model of Prochlorococcus marinus (strain NATL2A): 4 reactions and 4 genes.
The model assigns no subsystems; reactions are grouped by the KEGG pathway of their KEGG reaction, so a group may be only a fragment of its pathway. Arrows are two-way because the pipeline did not curate directions.

reaction | equation | compartment | EC | gene rule | PMID
UDP-2,3-bis(3-hydroxytetradecanoyl)glucosamine:2,3-bis-(3-hydroxytetradecanoyl)-alpha-D-glucosaminyl-1-phosphate 2,3-bis(3-hydroxytetradecanoyl)-glucosaminyltransferase | H(+) + lipid A disaccharide + UDP <=> UDP-2,3-bis(3-hydroxytetradecanoyl)-D-glucosamine(2-) + lipid X(2-) | intracellular | 2.4.1.182 | PMN2A_0905 | -
(3R)-3-hydroxymyristoyl-[acyl-carrier protein]:UDP-3-O-[(3R)-3-hydroxymyristoyl]-alpha-D-glucosamine N-acetyltransferase | UDP-2,3-bis(3-hydroxytetradecanoyl)-D-glucosamine(2-) + holo-[acyl-carrier protein] <=> (3R)-3-Hydroxytetradecanoyl-[acyl-carrier protein] + UDP-3-O-[(3R)-3-hydroxytetradecanoyl]-D-glucosamine(1-) | intracellular | 2.3.1.191 | PMN2A_0195 | -
(R)-3-Hydroxytetradecanoly-[acyl-carrier-protein]:UDP-N-acetyl-glucosamine 3-O-(3-hydroxytetradecanoyl)transferase | UDP-3-O-[(3R)-3-hydroxytetradecanoyl]-N-acetyl-alpha-D-glucosamine + holo-[acyl-carrier protein] <=> (3R)-3-Hydroxytetradecanoyl-[acyl-carrier protein] + UDP-N-acetyl-alpha-D-glucosamine(2-) | intracellular | 2.3.1.129 | PMN2A_0906 | -
UDP-3-O-[(3R)-3-hydroxymyristoyl]-N-acetylglucosamine amidohydrolase | H2O + UDP-3-O-[(3R)-3-hydroxytetradecanoyl]-N-acetyl-alpha-D-glucosamine <=> UDP-3-O-[(3R)-3-hydroxytetradecanoyl]-D-glucosamine(1-) + acetate | intracellular | 3.5.1.108 | PMN2A_0908 | -

Subsystem: Lipopolysaccharide biosynthesis